One subsystem of nodulatedPlant (diCenzo-Lab/011_2023_Soybean_FBA), a genome-scale metabolic model of an organism or community that the file does not name: 26 reactions and 45 genes.
The model file names no subsystems; reactions are grouped by the subsystem or pathway that their identifiers have in BiGG, VMH, KEGG or MetaCyc, so a group may be only a fragment of its pathway.

reaction | equation | compartment | EC | gene rule | PMID
Bacteroid_ACACT2r | Bacteroid_accoa + Bacteroid_btcoa ⇌ Bacteroid_3ohcoa + Bacteroid_coa | cytosol | - | Bacteroid_bll0226 or Bacteroid_bll2936 or Bacteroid_bll3949 or Bacteroid_bll5335 or Bacteroid_bll6176 or Bacteroid_bll7400 or Bacteroid_bll7819 or Bacteroid_blr1159 or Bacteroid_blr2427 or Bacteroid_blr3724 or Bacteroid_blr3924 or Bacteroid_blr7806 | -
Bacteroid_HACD2 | Bacteroid_3hhcoa + Bacteroid_nad ⇌ Bacteroid_3ohcoa + Bacteroid_h + Bacteroid_nadh | cytosol | - | Bacteroid_bll7821 or (Bacteroid_blr1160 or Bacteroid_blr2428) | -
Bacteroid_HACD3 | Bacteroid_3hocoa + Bacteroid_nad ⇌ Bacteroid_3oocoa + Bacteroid_h + Bacteroid_nadh | cytosol | - | Bacteroid_bll7821 or (Bacteroid_blr1160 or Bacteroid_blr2428) | -
Bacteroid_ACACT3r | Bacteroid_accoa + Bacteroid_hxcoa ⇌ Bacteroid_3oocoa + Bacteroid_coa | cytosol | - | - | -
Bacteroid_ACACT4r | Bacteroid_accoa + Bacteroid_occoa ⇌ Bacteroid_3odcoa + Bacteroid_coa | cytosol | - | - | -
Bacteroid_HACD4 | Bacteroid_3hdcoa + Bacteroid_nad ⇌ Bacteroid_3odcoa + Bacteroid_h + Bacteroid_nadh | cytosol | - | Bacteroid_bll7821 or (Bacteroid_blr1160 or Bacteroid_blr2428) | -
Bacteroid_HACD5 | Bacteroid_3hddcoa + Bacteroid_nad ⇌ Bacteroid_3oddcoa + Bacteroid_h + Bacteroid_nadh | cytosol | - | Bacteroid_bll7821 or (Bacteroid_blr1160 or Bacteroid_blr2428) | -
Bacteroid_ACACT5r | Bacteroid_accoa + Bacteroid_dcacoa ⇌ Bacteroid_3oddcoa + Bacteroid_coa | cytosol | - | - | -
Bacteroid_ACACT6r | Bacteroid_accoa + Bacteroid_ddcacoa ⇌ Bacteroid_3otdcoa + Bacteroid_coa | cytosol | - | - | -
Bacteroid_HACD6 | Bacteroid_3htdcoa + Bacteroid_nad ⇌ Bacteroid_3otdcoa + Bacteroid_h + Bacteroid_nadh | cytosol | - | Bacteroid_bll7821 or (Bacteroid_blr1160 or Bacteroid_blr2428) | -
Bacteroid_HACD7 | Bacteroid_3hhdcoa + Bacteroid_nad ⇌ Bacteroid_3ohdcoa + Bacteroid_h + Bacteroid_nadh | cytosol | - | Bacteroid_bll7821 or (Bacteroid_blr1160 or Bacteroid_blr2428) | -
Bacteroid_ACACT7r | Bacteroid_accoa + Bacteroid_tdcoa ⇌ Bacteroid_3ohdcoa + Bacteroid_coa | cytosol | - | - | -
Bacteroid_FACOAL160 | Bacteroid_atp + Bacteroid_coa + Bacteroid_hdca → Bacteroid_amp + Bacteroid_pmtcoa + Bacteroid_ppi | cytosol | - | Bacteroid_bll0994 or Bacteroid_bll1319 or Bacteroid_bll7820 or Bacteroid_bll7928 or Bacteroid_blr1288 or Bacteroid_blr2951 or Bacteroid_blr5963 or Bacteroid_blr7807 | -
Bacteroid_ACOAD7f | Bacteroid_fad + Bacteroid_pmtcoa ⇌ Bacteroid_fadh2 + Bacteroid_hdd2coa | cytosol | - | Bacteroid_blr2426 or (Bacteroid_bll0958 or Bacteroid_bll2940 or Bacteroid_bll3855 or Bacteroid_bll5455 or Bacteroid_bll6283 or Bacteroid_bll6363 or Bacteroid_bll6377 or Bacteroid_bll6791 or Bacteroid_blr0119 or Bacteroid_blr0120 or Bacteroid_blr0138 or Bacteroid_blr0981 or Bacteroid_blr2947 or Bacteroid_blr2989 or Bacteroid_blr3304 or Bacteroid_blr3437 or Bacteroid_blr7270) | -
Bacteroid_ACOAD1f | Bacteroid_btcoa + Bacteroid_fad ⇌ Bacteroid_b2coa + Bacteroid_fadh2 | cytosol | - | Bacteroid_blr2426 or (Bacteroid_bll0958 or Bacteroid_bll2940 or Bacteroid_bll3855 or Bacteroid_bll5455 or Bacteroid_bll6283 or Bacteroid_bll6363 or Bacteroid_bll6377 or Bacteroid_bll6791 or Bacteroid_blr0119 or Bacteroid_blr0120 or Bacteroid_blr0138 or Bacteroid_blr0981 or Bacteroid_blr2947 or Bacteroid_blr2989 or Bacteroid_blr3304 or Bacteroid_blr3437 or Bacteroid_blr7270) | -
Bacteroid_ACOAD2f | Bacteroid_fad + Bacteroid_hxcoa ⇌ Bacteroid_fadh2 + Bacteroid_hx2coa | cytosol | - | Bacteroid_blr2426 or (Bacteroid_bll0958 or Bacteroid_bll2940 or Bacteroid_bll3855 or Bacteroid_bll5455 or Bacteroid_bll6283 or Bacteroid_bll6363 or Bacteroid_bll6377 or Bacteroid_bll6791 or Bacteroid_blr0119 or Bacteroid_blr0120 or Bacteroid_blr0138 or Bacteroid_blr0981 or Bacteroid_blr2947 or Bacteroid_blr2989 or Bacteroid_blr3304 or Bacteroid_blr3437 or Bacteroid_blr7270) | -
Bacteroid_ACOAD3f | Bacteroid_fad + Bacteroid_occoa ⇌ Bacteroid_fadh2 + Bacteroid_oc2coa | cytosol | - | Bacteroid_blr2426 or (Bacteroid_bll0958 or Bacteroid_bll2940 or Bacteroid_bll3855 or Bacteroid_bll5455 or Bacteroid_bll6283 or Bacteroid_bll6363 or Bacteroid_bll6377 or Bacteroid_bll6791 or Bacteroid_blr0119 or Bacteroid_blr0120 or Bacteroid_blr0138 or Bacteroid_blr0981 or Bacteroid_blr2947 or Bacteroid_blr2989 or Bacteroid_blr3304 or Bacteroid_blr3437 or Bacteroid_blr7270) | -
Bacteroid_ACOAD4f | Bacteroid_dcacoa + Bacteroid_fad ⇌ Bacteroid_dc2coa + Bacteroid_fadh2 | cytosol | - | Bacteroid_blr2426 or (Bacteroid_bll0958 or Bacteroid_bll2940 or Bacteroid_bll3855 or Bacteroid_bll5455 or Bacteroid_bll6283 or Bacteroid_bll6363 or Bacteroid_bll6377 or Bacteroid_bll6791 or Bacteroid_blr0119 or Bacteroid_blr0120 or Bacteroid_blr0138 or Bacteroid_blr0981 or Bacteroid_blr2947 or Bacteroid_blr2989 or Bacteroid_blr3304 or Bacteroid_blr3437 or Bacteroid_blr7270) | -
Bacteroid_ECOAH4 | Bacteroid_3hdcoa ⇌ Bacteroid_dc2coa + Bacteroid_h2o | cytosol | - | (Bacteroid_bll3036 or Bacteroid_blr3445 or Bacteroid_blr3956 or Bacteroid_blr7268) or (Bacteroid_blr1160 or Bacteroid_blr2428) | -
Bacteroid_ECOAH2 | Bacteroid_3hhcoa ⇌ Bacteroid_h2o + Bacteroid_hx2coa | cytosol | - | (Bacteroid_bll3036 or Bacteroid_blr3445 or Bacteroid_blr3956 or Bacteroid_blr7268) or (Bacteroid_blr1160 or Bacteroid_blr2428) | -
Bacteroid_ECOAH3 | Bacteroid_3hocoa ⇌ Bacteroid_h2o + Bacteroid_oc2coa | cytosol | - | (Bacteroid_bll3036 or Bacteroid_blr3445 or Bacteroid_blr3956 or Bacteroid_blr7268) or (Bacteroid_blr1160 or Bacteroid_blr2428) | -
Bacteroid_ECOAH5 | Bacteroid_3hddcoa ⇌ Bacteroid_dd2coa + Bacteroid_h2o | cytosol | - | (Bacteroid_bll3036 or Bacteroid_blr3445 or Bacteroid_blr3956 or Bacteroid_blr7268) or (Bacteroid_blr1160 or Bacteroid_blr2428) | -
Bacteroid_ACOAD5f | Bacteroid_ddcacoa + Bacteroid_fad ⇌ Bacteroid_dd2coa + Bacteroid_fadh2 | cytosol | - | Bacteroid_blr2426 or (Bacteroid_bll0958 or Bacteroid_bll2940 or Bacteroid_bll3855 or Bacteroid_bll5455 or Bacteroid_bll6283 or Bacteroid_bll6363 or Bacteroid_bll6377 or Bacteroid_bll6791 or Bacteroid_blr0119 or Bacteroid_blr0120 or Bacteroid_blr0138 or Bacteroid_blr0981 or Bacteroid_blr2947 or Bacteroid_blr2989 or Bacteroid_blr3304 or Bacteroid_blr3437 or Bacteroid_blr7270) | -
Bacteroid_ACOAD6f | Bacteroid_fad + Bacteroid_tdcoa ⇌ Bacteroid_fadh2 + Bacteroid_td2coa | cytosol | - | Bacteroid_blr2426 or (Bacteroid_bll0958 or Bacteroid_bll2940 or Bacteroid_bll3855 or Bacteroid_bll5455 or Bacteroid_bll6283 or Bacteroid_bll6363 or Bacteroid_bll6377 or Bacteroid_bll6791 or Bacteroid_blr0119 or Bacteroid_blr0120 or Bacteroid_blr0138 or Bacteroid_blr0981 or Bacteroid_blr2947 or Bacteroid_blr2989 or Bacteroid_blr3304 or Bacteroid_blr3437 or Bacteroid_blr7270) | -
Bacteroid_ECOAH6 | Bacteroid_3htdcoa ⇌ Bacteroid_h2o + Bacteroid_td2coa | cytosol | - | (Bacteroid_bll3036 or Bacteroid_blr3445 or Bacteroid_blr3956 or Bacteroid_blr7268) or (Bacteroid_blr1160 or Bacteroid_blr2428) | -
Bacteroid_ECOAH7 | Bacteroid_3hhdcoa ⇌ Bacteroid_h2o + Bacteroid_hdd2coa | cytosol | - | (Bacteroid_bll3036 or Bacteroid_blr3445 or Bacteroid_blr3956 or Bacteroid_blr7268) or (Bacteroid_blr1160 or Bacteroid_blr2428) | -

Subsystem: bja00071